AGORA 1.03 Vibrio parahaemolyticus RIMD 2210633: Lysine metabolism
Organism: Vibrio parahaemolyticus RIMD 2210633
10 reactions and 10 genes.

- L-3-Aminobutyryl-CoA + H+ → crotonoyl-CoA(4-) + Ammonium in the cytosol. 3-aminobutyryl-CoA ammonia-lyase, encoded by g.421.peg.645.
- N2-Acetyl-L-aminoadipyl-delta-phosphate + NADPH → N2-Acetyl-L-aminoadipate semialdehyde + NADP+ + phosphate in the cytosol. Lysine biosynthesis AAA pathway 2/AcetylCoA to Lysine, encoded by g.421.peg.1937 or g.421.peg.1735.
- L-2-Amino-6-oxopimelate → H2O + H+ + 2,3,4,5-Tetrahydrodipicolinate in the cytosol. L-2-Amino-6-oxopimelate conversion to 2,3,4,5-Tetrahydrodipicolinate (spontaneous), encoded by unknown gene.
- H2O + Succinyl-CoA + 2,3,4,5-Tetrahydrodipicolinate → CoA + N-Succinyl-2-L-amino-6-oxoheptanedioate in the cytosol. tetrahydrodipicolinate succinylase (EC 2.3.1.117), encoded by g.421.peg.1980 or g.421.peg.1980.
- 2-Oxoglutarate + N-Succinyl-LL-2,6-diaminoheptanedioate ⇌ L-glutamate(1-) + N-Succinyl-2-L-amino-6-oxoheptanedioate in the cytosol. succinyldiaminopimelate transaminase (EC 2.6.1.17), encoded by g.421.peg.1772.
- H2O + N-Succinyl-LL-2,6-diaminoheptanedioate → LL-2,6-Diaminoheptanedioate + Succinate in the cytosol. succinyl-diaminopimelate desuccinylase (EC 3.5.1.18), encoded by g.421.peg.1073.
- LL-2,6-Diaminoheptanedioate ⇌ meso-2,6-Diaminoheptanedioate in the cytosol. diaminopimelate epimerase (EC 5.1.1.7), encoded by g.421.peg.2634.
- meso-2,6-Diaminoheptanedioate + H+ → CO2 + L-lysinium(1+) in the cytosol. diaminopimelate decarboxylase (EC 4.1.1.20), encoded by g.421.peg.2524.
- L-lysinium(1+) ⇌ (3S)-3,6-Diaminohexanoate in the cytosol. Lysine 2,3-aminomutase (EC 5.4.3.2), encoded by g.421.peg.1704.
- H+ + L-lysinium(1+) → 1,5-Diaminopentane + CO2 in the cytosol. lysine decarboxylase (EC 4.1.1.18), encoded by g.421.peg.1337.

Genes: g.421.peg.645, g.421.peg.1937, g.421.peg.1735, g.421.peg.2524, g.421.peg.2634, g.421.peg.1704, g.421.peg.1337, g.421.peg.1073, g.421.peg.1772, g.421.peg.1980